PWY-8427 in an organism or community that the file does not name
Subsystem of ecoli (jotech/gapseq), a genome-scale metabolic model of an organism or community that the file does not name. It holds 44 reactions and 6 genes.

1. (3R)-3-Hydroxybutanoyl-[acyl-carrier-protein] hydro-lyase (rxn05329_c0), EC 4.2.1.59
   (R)-3-Hydroxybutanoyl-[acyl-carrier protein] -> H2O + But-2-enoyl-[acyl-carrier protein]  (cytosol)
   Genes: NP_414722.1 or NP_415474.1

2. 3-hydroxyacyl-[acyl-carrier-protein] dehydratase (n-C4:0) (rxn07981_c0), EC 4.2.1.59
   (R)-3-Hydroxyacyl-[acyl-carrier protein] <-> H2O + But-2-enoyl-[acyl-carrier protein]  (cytosol)
   Genes: NP_414722.1 or NP_415474.1

3. (3R)-3-Hydroxybutanoyl-[acyl-carrier-protein] hydro-lyase (rxn05330_c0), EC 4.2.1.59
   D-3-Hydroxyhexanoyl-[acp] <-> H2O + (2E)-Hexenoyl-[acp]  (cytosol)
   Genes: NP_414579.4 or NP_414722.1 or NP_415474.1 or NP_416216.5 or NP_416319.1

4. (3R)-3-Hydroxypalmitoyl-[acyl-carrier-protein] hydro-lyase (rxn05332_c0), EC 4.2.1.59
   R-3-hydroxypalmitoyl-acyl-carrierprotein- <-> H2O + (2E)-Hexadecenoyl-[acp]  (cytosol)
   Genes: NP_414579.4 or NP_414722.1 or NP_415474.1 or NP_416216.5 or NP_416319.1

5. (3R)-3-Hydroxybutanoyl-[acyl-carrier-protein] hydro-lyase (rxn05334_c0), EC 4.2.1.59
   (R)-3-Hydroxyoctanoyl-[acyl-carrier protein] -> H2O + (2E)-Octenoyl-[acp]  (cytosol)
   Genes: NP_414579.4 or NP_414722.1 or NP_415474.1 or NP_416216.5 or NP_416319.1

6. (3R)-3-Hydroxypalmitoyl-[acyl-carrier-protein] hydro-lyase (rxn05335_c0), EC 4.2.1.59
   HMA <-> H2O + (2E)-Tetradecenoyl-[acp]  (cytosol)
   Genes: NP_414579.4 or NP_414722.1 or NP_415474.1 or NP_416216.5 or NP_416319.1

7. (3R)-3-Hydroxypalmitoyl-[acyl-carrier-protein]:NADP+ oxidoreductase (rxn05336_c0), EC 1.1.1.100
   NADP + R-3-hydroxypalmitoyl-acyl-carrierprotein- <-> H+ + NADPH + 3-oxohexadecanoyl-acp  (cytosol)
   Genes: NP_414579.4 or NP_415611.1 or NP_416216.5 or NP_416319.1

8. (3R)-3-Hydroxyhexanoyl-[acyl-carrier-protein]:NADP+ oxidoreductase (rxn05337_c0), EC 1.1.1.100
   NADP + D-3-Hydroxyhexanoyl-[acp] <-> H+ + NADPH + 3-Oxohexanoyl-[acp]  (cytosol)
   Genes: NP_414579.4 or NP_415611.1 or NP_416216.5 or NP_416319.1

9. (3R)-3-Hydroxydecanoyl-[acyl-carrier-protein]:NADP+ oxidoreductase (rxn05338_c0), EC 1.1.1.100
   H+ + NADPH + 3-oxodecanoyl-acp -> NADP + (R)-3-Hydroxydecanoyl-[acyl-carrier protein]  (cytosol)
   Genes: NP_414579.4 or NP_415611.1 or NP_416216.5 or NP_416319.1

10. (3R)-3-Hydroxybutanoyl-[acyl-carrier-protein] hydro-lyase (rxn05333_c0), EC 4.2.1.59
   (R)-3-Hydroxydecanoyl-[acyl-carrier protein] <-> H2O + (2E)-Decenoyl-[acp]  (cytosol)
   Genes: NP_414579.4 or NP_414722.1 or NP_415474.1 or NP_416216.5 or NP_416319.1

11. (3R)-3-Hydroxybutanoyl-[acyl-carrier protein]:NADP+ oxidoreductase (rxn05339_c0), EC 1.1.1.100
   NADP + (R)-3-Hydroxybutanoyl-[acyl-carrier protein] <-> H+ + NADPH + Acetoacetyl-ACP  (cytosol)
   Genes: NP_414579.4 or NP_415611.1 or NP_416216.5 or NP_416319.1

12. (3R)-3-Hydroxydodecanoyl-[acyl-carrier-protein]:NADP+ oxidoreductase (rxn05340_c0), EC 1.1.1.100
   NADP + D-3-Hydroxydodecanoyl-[acp] <-> H+ + NADPH + 3-oxododecanoyl-acp  (cytosol)
   Genes: NP_414579.4 or NP_415611.1 or NP_416216.5 or NP_416319.1

13. (3R)-3-Hydroxyoctanoyl-[acyl-carrier-protein]:NADP+ oxidoreductase (rxn05341_c0), EC 1.1.1.100
   NADP + (R)-3-Hydroxyoctanoyl-[acyl-carrier protein] <-> H+ + NADPH + 3-oxooctanoyl-acp  (cytosol)
   Genes: NP_414579.4 or NP_415611.1 or NP_416216.5 or NP_416319.1

14. (3R)-3-Hydroxytetradecanoyl-[acyl-carrier-protein]:NADP+ oxidoreductase (rxn05342_c0), EC 1.1.1.100
   NADP + HMA <-> H+ + NADPH + 3-oxotetradecanoyl-acp  (cytosol)
   Genes: NP_414579.4 or NP_415611.1 or NP_416216.5 or NP_416319.1

15. 4-methyl-3-oxo-hexanoyl-ACP:NADP+ oxidoreductase (rxn05360_c0), EC 1.1.1.100
   H+ + NADPH + 4-methyl-3-oxo-hexanoyl-ACP <-> NADP + 4-methyl-3-hydroxy-hexanoyl-ACP  (cytosol)
   Genes: NP_415611.1

16. 6-methyl-3-oxo-octanoyl-ACP:NADP+ oxidoreductase (rxn05364_c0), EC 1.1.1.100
   H+ + NADPH + 6-methyl-3-oxo-octanoyl-ACP <-> NADP + 6-methyl-3-hydroxy-octanoyl-ACP  (cytosol)
   Genes: NP_415611.1

17. 8-methyl-3-oxo-decanoyl-ACP:NADP+ oxidoreductase (rxn05368_c0), EC 1.1.1.100
   H+ + NADPH + 8-methyl-3-oxo-decanoyl-ACP <-> NADP + 8-methyl-3-hydroxy-decanoyl-ACP  (cytosol)
   Genes: NP_415611.1

18. 10-methyl-3-oxo-dodecanoyl-ACP:NADP+ oxidoreductase (rxn05372_c0), EC 1.1.1.100
   H+ + NADPH + 10-methyl-3-oxo-dodecanoyl-ACP <-> NADP + 10-methyl-3-hydroxy-dodecanoyl-ACP  (cytosol)
   Genes: NP_415611.1

19. 12-methyl-3-oxo-tetra-decanoyl-ACP:NADP+ oxidoreductase (rxn05376_c0), EC 1.1.1.100
   H+ + NADPH + 12-methyl-3-oxo-tetra-decanoyl-ACP <-> NADP + 12-methyl-3-hydroxy-tetra-decanoyl-ACP  (cytosol)
   Genes: NP_415611.1

20. 14-methyl-3-oxo-hexa-decanoyl-ACP:NADP+ oxidoreductase (rxn05380_c0), EC 1.1.1.100
   H+ + NADPH + 14-methyl-3-oxo-hexa-decanoyl-ACP <-> NADP + 14-methyl-3-hydroxy-hexa-decanoyl-ACP  (cytosol)
   Genes: NP_415611.1

21. 5-methyl-3-oxo-hexanoyl-ACP:NADP+ oxidoreductase (rxn05385_c0), EC 1.1.1.100
   H+ + NADPH + 5-methyl-3-oxo-hexanoyl-ACP <-> NADP + 5-methyl-3-hydroxy-hexanoyl-ACP  (cytosol)
   Genes: NP_415611.1

22. 7-methyl-3-oxo-octanoyl-ACP:NADP+ oxidoreductase (rxn05389_c0), EC 1.1.1.100
   H+ + NADPH + 7-methyl-3-oxo-octanoyl-ACP <-> NADP + 7-methyl-3-hydroxy-octanoyl-ACP  (cytosol)
   Genes: NP_415611.1

23. 9-methyl-3-oxo-decanoyl-ACP:NADP+ oxidoreductase (rxn05393_c0), EC 1.1.1.100
   H+ + NADPH + 9-methyl-3-oxo-decanoyl-ACP <-> NADP + 9-methyl-3-hydroxy-decanoyl-ACP  (cytosol)
   Genes: NP_415611.1

24. 11-methyl-3-oxo-dodecanoyl-ACP:NADP+ oxidoreductase (rxn05397_c0), EC 1.1.1.100
   H+ + NADPH + 11-methyl-3-oxo-dodecanoyl-ACP <-> NADP + 11-methyl-3-hydroxy-dodecanoyl-ACP  (cytosol)
   Genes: NP_415611.1

25. 13-methyl-3-oxo-tetra-decanoyl-ACP:NADP+ oxidoreductase (rxn05401_c0), EC 1.1.1.100
   H+ + NADPH + 13-methyl-3-oxo-tetra-decanoyl-ACP <-> NADP + 13-methyl-3-hydroxy-tetra-decanoyl-ACP  (cytosol)
   Genes: NP_415611.1

26. 15-methyl-3-oxo-hexa-decanoyl-ACP:NADP+ oxidoreductase (rxn05405_c0), EC 1.1.1.100
   H+ + NADPH + 15-methyl-3-oxo-hexa-decanoyl-ACP <-> NADP + 15-methyl-3-hydroxy-hexa-decanoyl-ACP  (cytosol)
   Genes: NP_415611.1

27. 4-methyl-3-oxo-pentanoyl-ACP:NADP+ oxidoreductase (rxn05410_c0), EC 1.1.1.100
   H+ + NADPH + 4-methyl-3-oxo-pentanoyl-ACP <-> NADP + 4-methyl-3-hydroxy-pentanoyl-ACP  (cytosol)
   Genes: NP_415611.1

28. 6-methyl-3-oxo-heptanoyl-ACP:NADP+ oxidoreductase (rxn05414_c0), EC 1.1.1.100
   H+ + NADPH + 6-methyl-3-oxo-heptanoyl-ACP <-> NADP + 6-methyl-3-hydroxy-heptanoyl-ACP  (cytosol)
   Genes: NP_415611.1

29. 8-methyl-3-oxo-nonanoyl-ACP:NADP+ oxidoreductase (rxn05418_c0), EC 1.1.1.100
   H+ + NADPH + 8-methyl-3-oxo-nonanoyl-ACP <-> NADP + 8-methyl-3-hydroxy-nonanoyl-ACP  (cytosol)
   Genes: NP_415611.1

30. 10-methyl-3-oxo-undecanoyl-ACP:NADP+ oxidoreductase (rxn05422_c0), EC 1.1.1.100
   H+ + NADPH + 10-methyl-3-oxo-undecanoyl-ACP <-> NADP + 10-methyl-3-hydroxy-undecanoyl-ACP  (cytosol)
   Genes: NP_415611.1

31. 12-methyl-3-oxo-tridecanoyl-ACP:NADP+ oxidoreductase (rxn05426_c0), EC 1.1.1.100
   H+ + NADPH + 12-methyl-3-oxo-tridecanoyl-ACP <-> NADP + 12-methyl-3-hydroxy-tridecanoyl-ACP  (cytosol)
   Genes: NP_415611.1

32. 14-methyl-3-oxo-pentadecanoyl-ACP:NADP+ oxidoreductase (rxn05430_c0), EC 1.1.1.100
   H+ + NADPH + 14-methyl-3-oxo-pentadecanoyl-ACP <-> NADP + 14-methyl-3-hydroxy-pentadecanoyl-ACP  (cytosol)
   Genes: NP_415611.1

33. 3-Hydroxyoctodecanoyl-ACP:NADP+ oxidoreductase (rxn05461_c0), EC 1.1.1.100
   H+ + NADPH + 3-Oxooctodecanoyl-ACP <-> NADP + 3-Hydroxyoctodecanoyl-ACP  (cytosol)
   Genes: NP_415611.1

34. (3R)-3-Hydroxypalmitoyl-[acyl-carrier protein] hydro-lyase (rxn06698_c0), EC 4.2.1.59
   R-3-hydroxypalmitoyl-acyl-carrierprotein- <-> H2O + 2-Hexadecenoyl-[acyl-carrier protein]  (cytosol)
   Genes: NP_414722.1 or NP_415474.1

35. 3-oxoacyl-[acyl-carrier-protein] reductase (n-C12:1) (rxn07987_c0), EC 1.1.1.100
   H+ + NADPH + 3-oxo-cis-dodec-5-enoyl-[acyl-carrier protein] <-> NADP + (R)-3-hydroxy-cis-dodec-5-enoyl-[acyl-carrier protein]  (cytosol)
   Genes: NP_415611.1

36. 3-hydroxyacyl-[acyl-carrier-protein] dehydratase (n-C12:1) (rxn07976_c0), EC 4.2.1.59
   (R)-3-hydroxy-cis-dodec-5-enoyl-[acyl-carrier protein] -> H2O + trans-3-cis-5-dodecenoyl-[acyl-carrier protein]  (cytosol)
   Genes: NP_414722.1 or NP_415474.1

37. 3-oxoacyl-[acyl-carrier-protein] reductase (n-C14:1) (rxn07989_c0), EC 1.1.1.100
   H+ + NADPH + 3-oxo-cis-myristol-7-eoyl-[acyl-carrier protein] <-> NADP + (R)-3-hydroxy-cis-myristol-7-eoyl-[acyl-carrier protein]  (cytosol)
   Genes: NP_415611.1

38. 3-hydroxyacyl-[acyl-carrier-protein] dehydratase (n-C14:1) (rxn07977_c0), EC 4.2.1.59
   (R)-3-hydroxy-cis-myristol-7-eoyl-[acyl-carrier protein] -> H2O + trans-3-cis-7-myristoleoyl-[acyl-carrier protein]  (cytosol)
   Genes: NP_414722.1 or NP_415474.1

39. 3-oxoacyl-[acyl-carrier-protein] reductase (n-C16:1) (rxn07991_c0), EC 1.1.1.100
   H+ + NADPH + 3-oxo-cis-palm-9-eoyl-[acyl-carrier protein] <-> NADP + (R)-3-hydroxy-cis-palm-9-eoyl-[acyl-carrier protein]  (cytosol)
   Genes: NP_415611.1

40. 3-hydroxyacyl-[acyl-carrier-protein] dehydratase (n-C16:1) (rxn07978_c0), EC 4.2.1.59
   (R)-3-hydroxy-cis-palm-9-eoyl-[acyl-carrier protein] -> H2O + trans-3-cis-9-palmitoleoyl-[acyl-carrier protein]  (cytosol)
   Genes: NP_414722.1 or NP_415474.1

41. 3-oxoacyl-[acyl-carrier-protein] reductase (n-C18:0) (rxn07992_c0), EC 1.1.1.100
   H+ + NADPH + 3-Oxooctadecanoyl-[acyl-carrier protein] <-> NADP + R-3-Hydroxyoctadecanoyl-acyl-carrierprotein-  (cytosol)
   Genes: NP_415611.1

42. 3-hydroxyacyl-[acyl-carrier-protein] dehydratase (n-C18:0) (rxn07979_c0), EC 4.2.1.59
   R-3-Hydroxyoctadecanoyl-acyl-carrierprotein- -> H2O + trans-octadec-2-enoyl-[acyl-carrier protein]  (cytosol)
   Genes: NP_414722.1 or NP_415474.1

43. 3-oxoacyl-[acyl-carrier-protein] reductase (n-C18:1) (rxn07993_c0), EC 1.1.1.100
   H+ + NADPH + 3-oxo-cis-vacc-11-enoyl-[acyl-carrier protein] <-> NADP + (R)-3-hydroxy-cis-vacc-11-enoyl-[acyl-carrier protein]  (cytosol)
   Genes: NP_415611.1

44. 3-hydroxyacyl-[acyl-carrier-protein] dehydratase (n-C18:1) (rxn07980_c0), EC 4.2.1.59
   (R)-3-hydroxy-cis-vacc-11-enoyl-[acyl-carrier protein] -> H2O + trans-3-cis-11-vacceoyl-[acyl-carrier protein]  (cytosol)
   Genes: NP_414722.1 or NP_415474.1